Pathway: Glycine, serine and threonine metabolism - Corynebacterium sp. Z-1
KEGG pathway core00260
Organism: Corynebacterium sp. Z-1 (Prokaryotes > Bacteria > Actinomycetota > Corynebacterium)
The steps and any description are KEGG's general ones. This genome's genes are matched to them by orthology.
Only part of this genome's gene assignments is listed here.
Class: Metabolism > Amino acid metabolism

Serine is derived from 3-phospho-D-glycerate, an intermediate of glycolysis, and glycine is derived from serine. Threonine is an essential amino acid, which animals cannot synthesize. In bacteria and plants, threonine is derived from aspartate.

Serine biosynthesis, glycerate-3P => serine (module M00020, complete in this genome):
1) 3-Phospho-D-glycerate <=> 3-Phosphonooxypyruvate. 3-Phospho-D-glycerate + NAD+ <=> 3-Phosphonooxypyruvate + NADH + H+ (R01513, EC 1.1.1.95). Catalysed by D-3-phosphoglycerate dehydrogenase / 2-oxoglutarate reductase: serA (RIU96_07465).
2) 3-Phosphonooxypyruvate <=> O-Phospho-L-serine. O-Phospho-L-serine + 2-Oxoglutarate <=> 3-Phosphonooxypyruvate + L-Glutamate (R04173, EC 2.6.1.52). Catalysed by phosphoserine aminotransferase: serC (RIU96_05625).
3) O-Phospho-L-serine => L-Serine. O-Phospho-L-serine + H2O <=> L-Serine + Orthophosphate (R00582, EC 3.1.3.3). Catalysed by phosphoserine phosphatase: serB (RIU96_11685).

Glycine cleavage system (module M00621, complete in this genome):
1) Glycine + Lipoylprotein <=> [Protein]-S8-aminomethyldihydrolipoyllysine + CO2 (R03425, EC 1.4.4.2). Catalysed by glycine cleavage system P protein (glycine dehydrogenase): gcvP (RIU96_10370).
2) [Protein]-S8-aminomethyldihydrolipoyllysine + Tetrahydrofolate <=> Dihydrolipoylprotein + 5,10-Methylenetetrahydrofolate + Ammonia (R04125, EC 2.1.2.10). Catalysed by glycine cleavage system T protein (aminomethyltransferase): gcvT (RIU96_10375).
3) Dihydrolipoylprotein => Lipoylprotein. Dihydrolipoylprotein + NAD+ <=> Lipoylprotein + NADH + H+ (R03815, EC 1.8.1.4). Catalysed by dihydrolipoyl dehydrogenase: lpdA (RIU96_03575).
4) From the substrate of step 2: Glycine + Tetrahydrofolate => Ammonia + 5,10-Methylenetetrahydrofolate. Glycine + Tetrahydrofolate + NAD+ <=> 5,10-Methylenetetrahydrofolate + Ammonia + CO2 + NADH + H+ (R01221, EC 1.4.1.27). Catalysed by glycine cleavage system P protein (glycine dehydrogenase): gcvP; dihydrolipoyl dehydrogenase: lpdA; glycine cleavage system T protein (aminomethyltransferase): gcvT; glycine cleavage system H protein: gcvH (RIU96_10380).

Threonine biosynthesis, aspartate => homoserine => threonine (module M00018, partly present):
1) L-Aspartate => 4-Phospho-L-aspartate. Reaction R00480.
2) 4-Phospho-L-aspartate => L-Aspartate 4-semialdehyde. L-Aspartate 4-semialdehyde + Orthophosphate + NADP+ <=> 4-Phospho-L-aspartate + NADPH + H+ (R02291, EC 1.2.1.11). Catalysed by aspartate-semialdehyde dehydrogenase: RIU96_03155.
3) L-Aspartate 4-semialdehyde <=> L-Homoserine. Reaction R01773 or R01775.
4) L-Homoserine => O-Phospho-L-homoserine. ATP + L-Homoserine <=> ADP + O-Phospho-L-homoserine (R01771, EC 2.7.1.39). Catalysed by homoserine kinase: thrB (RIU96_07150).
5) O-Phospho-L-homoserine => L-Threonine. O-Phospho-L-homoserine + H2O <=> L-Threonine + Orthophosphate (R01466, EC 4.2.3.1). Catalysed by threonine synthase: thrC (RIU96_10480).

Further reactions:
* Glycine <=> L-Serine. 5,10-Methylenetetrahydrofolate + Glycine + H2O <=> Tetrahydrofolate + L-Serine (R00945, EC 2.1.2.1). Catalysed by glycine hydroxymethyltransferase: glyA (RIU96_06540).
* L-Serine => Pyruvate. L-Serine <=> Pyruvate + Ammonia (R00220, EC 4.3.1.19). Catalysed by threonine dehydratase: ilvA (RIU96_10040).
* L-Threonine => 2-Oxobutanoate. L-Threonine <=> 2-Oxobutanoate + Ammonia (R00996, EC 4.3.1.19). Catalysed by threonine dehydratase: ilvA.
* L-Serine => L-Tryptophan. L-Serine + Indoleglycerol phosphate <=> L-Tryptophan + D-Glyceraldehyde 3-phosphate + H2O (R02722, EC 4.2.1.20). Catalysed by tryptophan synthase alpha chain: trpA (RIU96_02010).

Modules complete in this genome:
* Serine biosynthesis, glycerate-3P => serine (M00020)
* Glycine cleavage system (M00621)
